One subsystem of 1407463.3 (emmamglass/PATHGENN), a genome-scale metabolic model of Helicobacter pylori BM012S: 15 reactions and 10 genes.
The model file names no subsystems; reactions are grouped by the subsystem or pathway that their identifiers have in BiGG, VMH, KEGG or MetaCyc, so a group may be only a fragment of its pathway.
Identifiers like hmr:Hipma_0927 are KEGG genes, often of other species, which seem to stand in for this genome's matching genes.

1. Phosphatidylcholine phosphatidohydrolase, EC 3.1.4.4
   Lecithin + H2O <-> Choline + H+ + 1,2-diacyl-sn-glycerol 3-phosphate  (cytosol)
   Genes: hmr:Hipma_0927

2. CDPdiacylglycerol phosphatidylhydrolase, EC 3.6.1.26
   H2O + CDP-diacylglycerol <-> 1,2-diacyl-sn-glycerol 3-phosphate + CMP + 2 H+  (cytosol)
   Genes: heb:U063_1174

3. Phosphatidylethanolamine phosphatidohydrolase, EC 3.1.4.4
   Phosphatidylethanolamine + H2O <-> H+ + Aminoethanol + 1,2-diacyl-sn-glycerol 3-phosphate  (cytosol)
   Genes: hmr:Hipma_0927

4. CTP:phosphatidate cytidyltransferase, EC 2.7.7.41
   CTP + 1,2-diacyl-sn-glycerol 3-phosphate <-> PPi + CDP-diacylglycerol  (cytosol)
   Genes: heb:U063_0556

5. CDPdiacylglycerol:sn-glycerol-3-phosphate 3-phosphatidyltransferase, EC 2.7.8.5
   Glycerol-3-phosphate + CDP-diacylglycerol <-> CMP + H+ + Phosphatidylglycerophosphate  (cytosol)
   Genes: heb:U063_1221

6. Phosphatidylglycerophosphate phosphohydrolase, EC 3.1.3.27
   Phosphatidylglycerophosphate + H2O <-> Phosphatidylglycerol + Phosphate  (cytosol)
   Genes: heb:U063_1041

7. cardiolipin synthase, EC 2.7.8.-
   2 Phosphatidylglycerol <-> Glycerol + Cardiolipin  (cytosol)
   Genes: fnk:E1750_05035

8. Phosphatidylcholine 2-acylhydrolase, EC 3.1.1.4
   H2O + Lecithin <-> 2-Lysolecithin + Fatty acid + H+  (cytosol)
   Genes: heb:U063_0807

9. Phosphatidylcholine 1-acylhydrolase, EC 3.1.1.32
   H2O + Lecithin <-> 3-Lysolecithin + H+ + Fatty acid  (cytosol)
   Genes: heb:U063_0807

10. Phosphatidylserine 1-acylhydrolase, EC 3.1.1.32
   H2O + ps_BS <-> 2-Acyl-sn-glycero-3-phosphoserine + Carboxylic acid + H+  (cytosol)
   Genes: heb:U063_0807

11. Phosphatidylethanolamine 2-acylhydrolase, EC 3.1.1.4
   H2O + Phosphatidylethanolamine <-> L-2-Lysophosphatidylethanolamine + Carboxylic acid + H+  (cytosol)
   Genes: heb:U063_0807

12. Phosphatidylethanolamine 1-acylhydrolase, EC 3.1.1.32
   H2O + Phosphatidylethanolamine <-> L-1-Lysophosphatidylethanolamine + Carboxylic acid + H+  (cytosol)
   Genes: heb:U063_0807

13. Phsophatidyl-L-serine carboxy-lyase, EC 4.1.1.65
   H+ + ps_BS <-> CO2 + Phosphatidylethanolamine  (cytosol)
   Genes: heb:U063_0065 or lbj:LBJ_1632

14. 1.1.1.8-RXN, EC 1.1.1.94
   NAD + Glycerol-3-phosphate <-> NADH + H+ + Glycerone-phosphate  (cytosol)
   Genes: hpg:HPG27_909

15. Glycerol-3-Phosphate Dehydrogenase (Nad(P)+)-(Nadp), EC 1.1.1.94
   NADP + Glycerol-3-phosphate <-> NADPH + H+ + Glycerone-phosphate  (cytosol)
   Genes: hpg:HPG27_909

Subsystem: Glycerophospholipid metabolism